Path2Models BMID000000140662: Streptomycin biosynthesis
Organism: Clostridium botulinum (strain Langeland / NCTC 10281 / Type F)
4 reactions and 6 genes.
The model assigns no subsystems; reactions are grouped by the KEGG pathway of their KEGG reaction, so a group may be only a fragment of its pathway. Arrows are two-way because the pipeline did not curate directions.

1. ATP:D-glucose 6-phosphotransferase (MNXR2720_i), EC 2.7.1.1, 2.7.1.2
   H(+) + beta-D-glucose 6-phosphate(2-) + ADP <-> ATP + D-glucopyranose  (intracellular)
   Genes: CLI_1683

2. dTDPglucose 4,6-hydro-lyase (MNXR5009_i), EC 4.2.1.46
   H2O + dTDP-4-dehydro-6-deoxy-alpha-D-glucose <-> dTDP-alpha-D-glucose  (intracellular)
   Genes: CLI_2116 or MetaCyc_GJIE_2090_MONOMER

3. dTTP:alpha-D-glucose-1-phosphate thymidylyltransferase (MNXR31449_i), EC 2.7.7.24, 2.7.7.33
   H(+) + diphosphate(3-) + dTDP-alpha-D-glucose <-> H(+) + dTTP(3-) + alpha-D-glucose 1-phosphate(2-)  (intracellular)
   Genes: CLI_2115 or MetaCyc_GJIE_2089_MONOMER

4. alpha-D-Glucose 1-phosphate 1,6-phosphomutase (MNXR53829_i), EC 5.4.2.2, 5.4.2.5
   beta-D-glucose 6-phosphate(2-) <-> alpha-D-glucose 1-phosphate(2-)  (intracellular)
   Genes: CLI_3174

Genes: CLI_1683, CLI_2116, MetaCyc_GJIE_2090_MONOMER, CLI_2115, MetaCyc_GJIE_2089_MONOMER, CLI_3174